# Fatty acid metabolism - Astur gentilis (Northern goshawk) (part 1 of 2)
KEGG pathway agen01212
Organism: Astur gentilis (Northern goshawk) (Eukaryotes > Animals > Birds > Accipitriformes)
The steps and any description are KEGG's general ones. This genome's genes are matched to them by orthology.
Only part of this genome's gene assignments is listed here.
Class: Pathway map

[Fatty acid biosynthesis, elongation (module M00083, complete in this genome)]
(1) Acetyl-[acyl-carrier protein] + Malonyl-[acyl-carrier protein] => Acetoacetyl-[acp]. Acetyl-[acyl-carrier protein] + Malonyl-[acyl-carrier protein] <=> Acetoacetyl-[acp] + CO2 + Acyl-carrier protein (R04355, EC 2.3.1.179, 2.3.1.85). Catalysed by fatty acid synthase, animal type: FASN (126043468); 3-oxoacyl-[acyl-carrier-protein] synthase II: OXSM (126037831).
(2) Acetoacetyl-[acp] => (3R)-3-Hydroxybutanoyl-[acyl-carrier protein]. (3R)-3-Hydroxybutanoyl-[acyl-carrier protein] + NADP+ <=> Acetoacetyl-[acp] + NADPH + H+ (R04533, EC 2.3.1.85, 1.1.1.-). Catalysed by fatty acid synthase, animal type: FASN; carbonyl reductase 4 / 3-oxoacyl-[acyl-carrier protein] reductase beta subunit: CBR4 (126035440).
(3) (3R)-3-Hydroxybutanoyl-[acyl-carrier protein] => But-2-enoyl-[acyl-carrier protein]. (3R)-3-Hydroxybutanoyl-[acyl-carrier protein] <=> But-2-enoyl-[acyl-carrier protein] + H2O (R04428, EC 2.3.1.85, 4.2.1.-). Catalysed by fatty acid synthase, animal type: FASN; 3-hydroxyacyl-thioester dehydratase, animal type: HTD2 (126049767).
(4) But-2-enoyl-[acyl-carrier protein] => Butyryl-[acp]. Butyryl-[acp] + NADP+ <=> But-2-enoyl-[acyl-carrier protein] + NADPH + H+ (R04430, EC 2.3.1.85, 1.3.1.-). Catalysed by fatty acid synthase, animal type: FASN; mitochondrial enoyl-[acyl-carrier protein] reductase / trans-2-enoyl-CoA reductase: MECR (126046844).
(5) Butyryl-[acp] + Malonyl-[acyl-carrier protein] => 3-Oxohexanoyl-[acp]. Butyryl-[acp] + Malonyl-[acyl-carrier protein] <=> 3-Oxohexanoyl-[acp] + CO2 + Acyl-carrier protein (R04952, EC 2.3.1.179, 2.3.1.85). Catalysed by fatty acid synthase, animal type: FASN; 3-oxoacyl-[acyl-carrier-protein] synthase II: OXSM.
(6) 3-Oxohexanoyl-[acp] => (3R)-3-Hydroxyhexanoyl-[acyl-carrier protein]. (3R)-3-Hydroxyhexanoyl-[acyl-carrier protein] + NADP+ <=> 3-Oxohexanoyl-[acp] + NADPH + H+ (R04953, EC 2.3.1.85, 1.1.1.-). Catalysed by fatty acid synthase, animal type: FASN; carbonyl reductase 4 / 3-oxoacyl-[acyl-carrier protein] reductase beta subunit: CBR4.
(7) (3R)-3-Hydroxyhexanoyl-[acyl-carrier protein] => trans-Hex-2-enoyl-[acp]. (3R)-3-Hydroxyhexanoyl-[acyl-carrier protein] <=> trans-Hex-2-enoyl-[acp] + H2O (R04954, EC 2.3.1.85, 4.2.1.-). Catalysed by fatty acid synthase, animal type: FASN; 3-hydroxyacyl-thioester dehydratase, animal type: HTD2.
(8) trans-Hex-2-enoyl-[acp] => Hexanoyl-[acp]. Hexanoyl-[acp] + NADP+ <=> trans-Hex-2-enoyl-[acp] + NADPH + H+ (R04956, EC 2.3.1.85, 1.3.1.-). Catalysed by fatty acid synthase, animal type: FASN; mitochondrial enoyl-[acyl-carrier protein] reductase / trans-2-enoyl-CoA reductase: MECR.
(9) Hexanoyl-[acp] + Malonyl-[acyl-carrier protein] => 3-Oxooctanoyl-[acp]. Hexanoyl-[acp] + Malonyl-[acyl-carrier protein] <=> 3-Oxooctanoyl-[acp] + CO2 + Acyl-carrier protein (R04957, EC 2.3.1.179, 2.3.1.85). Catalysed by fatty acid synthase, animal type: FASN; 3-oxoacyl-[acyl-carrier-protein] synthase II: OXSM.
(10) 3-Oxooctanoyl-[acp] => (3R)-3-Hydroxyoctanoyl-[acyl-carrier protein]. (3R)-3-Hydroxyoctanoyl-[acyl-carrier protein] + NADP+ <=> 3-Oxooctanoyl-[acp] + NADPH + H+ (R04536, EC 2.3.1.85, 1.1.1.-). Catalysed by fatty acid synthase, animal type: FASN; carbonyl reductase 4 / 3-oxoacyl-[acyl-carrier protein] reductase beta subunit: CBR4.
(11) (3R)-3-Hydroxyoctanoyl-[acyl-carrier protein] => trans-Oct-2-enoyl-[acp]. (3R)-3-Hydroxyoctanoyl-[acyl-carrier protein] <=> trans-Oct-2-enoyl-[acp] + H2O (R04537, EC 2.3.1.85, 4.2.1.-). Catalysed by fatty acid synthase, animal type: FASN; 3-hydroxyacyl-thioester dehydratase, animal type: HTD2.
(12) trans-Oct-2-enoyl-[acp] => Octanoyl-[acp]. Octanoyl-[acp] + NADP+ <=> trans-Oct-2-enoyl-[acp] + NADPH + H+ (R04959, EC 2.3.1.85, 1.3.1.-). Catalysed by fatty acid synthase, animal type: FASN; mitochondrial enoyl-[acyl-carrier protein] reductase / trans-2-enoyl-CoA reductase: MECR.
(13) Octanoyl-[acp] + Malonyl-[acyl-carrier protein] => 3-Oxodecanoyl-[acp]. Octanoyl-[acp] + Malonyl-[acyl-carrier protein] <=> 3-Oxodecanoyl-[acp] + CO2 + Acyl-carrier protein (R04960, EC 2.3.1.179, 2.3.1.85). Catalysed by fatty acid synthase, animal type: FASN; 3-oxoacyl-[acyl-carrier-protein] synthase II: OXSM.
(14) 3-Oxodecanoyl-[acp] => (3R)-3-Hydroxydecanoyl-[acyl-carrier protein]. (3R)-3-Hydroxydecanoyl-[acyl-carrier protein] + NADP+ <=> 3-Oxodecanoyl-[acp] + NADPH (R04534, EC 2.3.1.85, 1.1.1.-). Catalysed by fatty acid synthase, animal type: FASN; carbonyl reductase 4 / 3-oxoacyl-[acyl-carrier protein] reductase beta subunit: CBR4.
(15) (3R)-3-Hydroxydecanoyl-[acyl-carrier protein] => trans-Dec-2-enoyl-[acp]. (3R)-3-Hydroxydecanoyl-[acyl-carrier protein] <=> trans-Dec-2-enoyl-[acp] + H2O (R04535, EC 2.3.1.85, 4.2.1.-). Catalysed by fatty acid synthase, animal type: FASN; 3-hydroxyacyl-thioester dehydratase, animal type: HTD2.
(16) trans-Dec-2-enoyl-[acp] => Decanoyl-[acp]. Decanoyl-[acp] + NADP+ <=> trans-Dec-2-enoyl-[acp] + NADPH + H+ (R04962, EC 2.3.1.85, 1.3.1.-). Catalysed by fatty acid synthase, animal type: FASN; mitochondrial enoyl-[acyl-carrier protein] reductase / trans-2-enoyl-CoA reductase: MECR.
(17) Decanoyl-[acp] + Malonyl-[acyl-carrier protein] => 3-Oxododecanoyl-[acp]. Decanoyl-[acp] + Malonyl-[acyl-carrier protein] <=> 3-Oxododecanoyl-[acp] + CO2 + Acyl-carrier protein (R04963, EC 2.3.1.179, 2.3.1.85). Catalysed by fatty acid synthase, animal type: FASN; 3-oxoacyl-[acyl-carrier-protein] synthase II: OXSM.
(18) 3-Oxododecanoyl-[acp] => (3R)-3-Hydroxydodecanoyl-[acyl-carrier protein]. (3R)-3-Hydroxydodecanoyl-[acyl-carrier protein] + NADP+ <=> 3-Oxododecanoyl-[acp] + NADPH + H+ (R04964, EC 2.3.1.85, 1.1.1.-). Catalysed by fatty acid synthase, animal type: FASN; carbonyl reductase 4 / 3-oxoacyl-[acyl-carrier protein] reductase beta subunit: CBR4.
(19) (3R)-3-Hydroxydodecanoyl-[acyl-carrier protein] => trans-Dodec-2-enoyl-[acp]. (3R)-3-Hydroxydodecanoyl-[acyl-carrier protein] <=> trans-Dodec-2-enoyl-[acp] + H2O (R04965, EC 2.3.1.85, 4.2.1.-). Catalysed by fatty acid synthase, animal type: FASN; 3-hydroxyacyl-thioester dehydratase, animal type: HTD2.
(20) trans-Dodec-2-enoyl-[acp] => Dodecanoyl-[acyl-carrier protein]. Dodecanoyl-[acyl-carrier protein] + NADP+ <=> trans-Dodec-2-enoyl-[acp] + NADPH + H+ (R04725, EC 2.3.1.85, 1.3.1.-). Catalysed by fatty acid synthase, animal type: FASN; mitochondrial enoyl-[acyl-carrier protein] reductase / trans-2-enoyl-CoA reductase: MECR.
(21) Dodecanoyl-[acyl-carrier protein] + Malonyl-[acyl-carrier protein] => 3-Oxotetradecanoyl-[acp]. Dodecanoyl-[acyl-carrier protein] + Malonyl-[acyl-carrier protein] <=> 3-Oxotetradecanoyl-[acp] + CO2 + Acyl-carrier protein (R04726, EC 2.3.1.179, 2.3.1.85). Catalysed by fatty acid synthase, animal type: FASN; 3-oxoacyl-[acyl-carrier-protein] synthase II: OXSM.
(22) 3-Oxotetradecanoyl-[acp] => (3R)-3-Hydroxytetradecanoyl-[acyl-carrier protein]. (3R)-3-Hydroxytetradecanoyl-[acyl-carrier protein] + NADP+ <=> 3-Oxotetradecanoyl-[acp] + NADPH + H+ (R04566, EC 2.3.1.85, 1.1.1.-). Catalysed by fatty acid synthase, animal type: FASN; carbonyl reductase 4 / 3-oxoacyl-[acyl-carrier protein] reductase beta subunit: CBR4.
(23) (3R)-3-Hydroxytetradecanoyl-[acyl-carrier protein] => trans-Tetradec-2-enoyl-[acp]. (3R)-3-Hydroxytetradecanoyl-[acyl-carrier protein] <=> trans-Tetradec-2-enoyl-[acp] + H2O (R04568, EC 2.3.1.85, 4.2.1.-). Catalysed by fatty acid synthase, animal type: FASN; 3-hydroxyacyl-thioester dehydratase, animal type: HTD2.
(24) trans-Tetradec-2-enoyl-[acp] => Tetradecanoyl-[acp]. Tetradecanoyl-[acp] + NADP+ <=> trans-Tetradec-2-enoyl-[acp] + NADPH + H+ (R04967, EC 2.3.1.85, 1.3.1.-). Catalysed by fatty acid synthase, animal type: FASN; mitochondrial enoyl-[acyl-carrier protein] reductase / trans-2-enoyl-CoA reductase: MECR.
(25) Tetradecanoyl-[acp] + Malonyl-[acyl-carrier protein] => 3-Oxohexadecanoyl-[acp]. Tetradecanoyl-[acp] + Malonyl-[acyl-carrier protein] <=> 3-Oxohexadecanoyl-[acp] + CO2 + Acyl-carrier protein (R04968, EC 2.3.1.179, 2.3.1.85). Catalysed by fatty acid synthase, animal type: FASN; 3-oxoacyl-[acyl-carrier-protein] synthase II: OXSM.
(26) 3-Oxohexadecanoyl-[acp] => (3R)-3-Hydroxypalmitoyl-[acyl-carrier protein]. (3R)-3-Hydroxypalmitoyl-[acyl-carrier protein] + NADP+ <=> 3-Oxohexadecanoyl-[acp] + NADPH + H+ (R04543, EC 2.3.1.85, 1.1.1.-). Catalysed by fatty acid synthase, animal type: FASN; carbonyl reductase 4 / 3-oxoacyl-[acyl-carrier protein] reductase beta subunit: CBR4.
(27) (3R)-3-Hydroxypalmitoyl-[acyl-carrier protein] => trans-Hexadec-2-enoyl-[acp]. (3R)-3-Hydroxypalmitoyl-[acyl-carrier protein] <=> trans-Hexadec-2-enoyl-[acp] + H2O (R04544, EC 2.3.1.85, 4.2.1.-). Catalysed by fatty acid synthase, animal type: FASN; 3-hydroxyacyl-thioester dehydratase, animal type: HTD2.
(28) trans-Hexadec-2-enoyl-[acp] => Hexadecanoyl-[acp]. Hexadecanoyl-[acp] + NADP+ <=> trans-Hexadec-2-enoyl-[acp] + NADPH + H+ (R04970, EC 2.3.1.85, 1.3.1.-). Catalysed by fatty acid synthase, animal type: FASN; mitochondrial enoyl-[acyl-carrier protein] reductase / trans-2-enoyl-CoA reductase: MECR.

[beta-Oxidation (module M00087, complete in this genome)]
(1) Palmitoyl-CoA => trans-Hexadec-2-enoyl-CoA. Palmitoyl-CoA + FAD <=> trans-Hexadec-2-enoyl-CoA + FADH2 (R01279, EC 1.3.3.6, 1.3.8.7, 1.3.8.8, 1.3.8.9). Catalysed by acyl-CoA oxidase: ACOX3 (126037556), ACOX1 (126044034); acyl-CoA dehydrogenase: ACADM (126042040); long-chain-acyl-CoA dehydrogenase: ACADL (126043723); very long chain acyl-CoA dehydrogenase: ACADVL (126034670).
(2) trans-Hexadec-2-enoyl-CoA <=> (S)-3-Hydroxyhexadecanoyl-CoA. (S)-3-Hydroxyhexadecanoyl-CoA <=> trans-Hexadec-2-enoyl-CoA + H2O (R04738, EC 4.2.1.17). Catalysed by enoyl-CoA hydratase: ECHS1 (126043063); enoyl-CoA hydratase / 3-hydroxyacyl-CoA dehydrogenase / 3,2-trans-enoyl-CoA isomerase: EHHADH (126039798); enoyl-CoA hydratase / long-chain 3-hydroxyacyl-CoA dehydrogenase: HADHA (126046424).
(3) (S)-3-Hydroxyhexadecanoyl-CoA <=> 3-Oxopalmitoyl-CoA. (S)-3-Hydroxyhexadecanoyl-CoA + NAD+ <=> 3-Oxopalmitoyl-CoA + NADH + H+ (R04737, EC 1.1.1.211, 1.1.1.35). Catalysed by 3-hydroxyacyl-CoA dehydrogenase: HADH (126044964); enoyl-CoA hydratase / 3-hydroxyacyl-CoA dehydrogenase / 3,2-trans-enoyl-CoA isomerase: EHHADH; enoyl-CoA hydratase / long-chain 3-hydroxyacyl-CoA dehydrogenase: HADHA.
(4) 3-Oxopalmitoyl-CoA <=> Tetradecanoyl-CoA + Acetyl-CoA. Tetradecanoyl-CoA + Acetyl-CoA <=> CoA + 3-Oxopalmitoyl-CoA (R03991, EC 2.3.1.16). Catalysed by acetyl-CoA acyltransferase 2: ACAA2 (126035605); acetyl-CoA acyltransferase: HADHB (126046487); acetyl-CoA acyltransferase 1: ACAA1 (126037755).
(5) Tetradecanoyl-CoA => trans-Tetradec-2-enoyl-CoA. Tetradecanoyl-CoA + FAD <=> trans-Tetradec-2-enoyl-CoA + FADH2 (R03990, EC 1.3.3.6, 1.3.8.7, 1.3.8.8, 1.3.8.9). Catalysed by acyl-CoA oxidase: ACOX3, ACOX1; acyl-CoA dehydrogenase: ACADM; long-chain-acyl-CoA dehydrogenase: ACADL; very long chain acyl-CoA dehydrogenase: ACADVL.
(6) trans-Tetradec-2-enoyl-CoA <=> (S)-3-Hydroxytetradecanoyl-CoA. (S)-3-Hydroxytetradecanoyl-CoA <=> trans-Tetradec-2-enoyl-CoA + H2O (R04740, EC 4.2.1.17). Catalysed by enoyl-CoA hydratase: ECHS1; enoyl-CoA hydratase / 3-hydroxyacyl-CoA dehydrogenase / 3,2-trans-enoyl-CoA isomerase: EHHADH; enoyl-CoA hydratase / long-chain 3-hydroxyacyl-CoA dehydrogenase: HADHA.
(7) (S)-3-Hydroxytetradecanoyl-CoA <=> 3-Oxotetradecanoyl-CoA. (S)-3-Hydroxytetradecanoyl-CoA + NAD+ <=> 3-Oxotetradecanoyl-CoA + NADH (R04739, EC 1.1.1.211, 1.1.1.35). Catalysed by 3-hydroxyacyl-CoA dehydrogenase: HADH; enoyl-CoA hydratase / 3-hydroxyacyl-CoA dehydrogenase / 3,2-trans-enoyl-CoA isomerase: EHHADH; enoyl-CoA hydratase / long-chain 3-hydroxyacyl-CoA dehydrogenase: HADHA.
(8) 3-Oxotetradecanoyl-CoA <=> Lauroyl-CoA + Acetyl-CoA. Lauroyl-CoA + Acetyl-CoA <=> CoA + 3-Oxotetradecanoyl-CoA (R03858, EC 2.3.1.16). Catalysed by acetyl-CoA acyltransferase 2: ACAA2; acetyl-CoA acyltransferase: HADHB; acetyl-CoA acyltransferase 1: ACAA1.
(9) Lauroyl-CoA => 2-trans-Dodecenoyl-CoA. Lauroyl-CoA + FAD <=> 2-trans-Dodecenoyl-CoA + FADH2 (R03857, EC 1.3.3.6, 1.3.8.7, 1.3.8.8). Catalysed by acyl-CoA oxidase: ACOX3, ACOX1; acyl-CoA dehydrogenase: ACADM; long-chain-acyl-CoA dehydrogenase: ACADL.
(10) 2-trans-Dodecenoyl-CoA <=> (S)-3-Hydroxydodecanoyl-CoA. (S)-3-Hydroxydodecanoyl-CoA <=> 2-trans-Dodecenoyl-CoA + H2O (R04170, EC 4.2.1.17). Catalysed by enoyl-CoA hydratase: ECHS1; enoyl-CoA hydratase / 3-hydroxyacyl-CoA dehydrogenase / 3,2-trans-enoyl-CoA isomerase: EHHADH; enoyl-CoA hydratase / long-chain 3-hydroxyacyl-CoA dehydrogenase: HADHA.
(11) (S)-3-Hydroxydodecanoyl-CoA <=> 3-Oxododecanoyl-CoA. (S)-3-Hydroxydodecanoyl-CoA + NAD+ <=> 3-Oxododecanoyl-CoA + NADH + H+ (R04741, EC 1.1.1.211, 1.1.1.35). Catalysed by 3-hydroxyacyl-CoA dehydrogenase: HADH; enoyl-CoA hydratase / 3-hydroxyacyl-CoA dehydrogenase / 3,2-trans-enoyl-CoA isomerase: EHHADH; enoyl-CoA hydratase / long-chain 3-hydroxyacyl-CoA dehydrogenase: HADHA.
(12) 3-Oxododecanoyl-CoA <=> Decanoyl-CoA + Acetyl-CoA. Decanoyl-CoA + Acetyl-CoA <=> CoA + 3-Oxododecanoyl-CoA (R04742, EC 2.3.1.16). Catalysed by acetyl-CoA acyltransferase 2: ACAA2; acetyl-CoA acyltransferase: HADHB; acetyl-CoA acyltransferase 1: ACAA1.
(13) Decanoyl-CoA => trans-Dec-2-enoyl-CoA. Decanoyl-CoA + FAD <=> trans-Dec-2-enoyl-CoA + FADH2 (R04754, EC 1.3.3.6, 1.3.8.7, 1.3.8.8). Catalysed by acyl-CoA oxidase: ACOX3, ACOX1; acyl-CoA dehydrogenase: ACADM; long-chain-acyl-CoA dehydrogenase: ACADL.
(14) trans-Dec-2-enoyl-CoA <=> (S)-Hydroxydecanoyl-CoA. (S)-Hydroxydecanoyl-CoA <=> trans-Dec-2-enoyl-CoA + H2O (R04744, EC 4.2.1.17). Catalysed by enoyl-CoA hydratase: ECHS1; enoyl-CoA hydratase / 3-hydroxyacyl-CoA dehydrogenase / 3,2-trans-enoyl-CoA isomerase: EHHADH; enoyl-CoA hydratase / long-chain 3-hydroxyacyl-CoA dehydrogenase: HADHA.
(15) (S)-Hydroxydecanoyl-CoA <=> 3-Oxodecanoyl-CoA. (S)-Hydroxydecanoyl-CoA + NAD+ <=> 3-Oxodecanoyl-CoA + NADH + H+ (R04743, EC 1.1.1.211, 1.1.1.35). Catalysed by 3-hydroxyacyl-CoA dehydrogenase: HADH; enoyl-CoA hydratase / 3-hydroxyacyl-CoA dehydrogenase / 3,2-trans-enoyl-CoA isomerase: EHHADH; enoyl-CoA hydratase / long-chain 3-hydroxyacyl-CoA dehydrogenase: HADHA.
(16) 3-Oxodecanoyl-CoA <=> Octanoyl-CoA + Acetyl-CoA. Octanoyl-CoA + Acetyl-CoA <=> CoA + 3-Oxodecanoyl-CoA (R03778, EC 2.3.1.16). Catalysed by acetyl-CoA acyltransferase 2: ACAA2; acetyl-CoA acyltransferase: HADHB; acetyl-CoA acyltransferase 1: ACAA1.
(17) Octanoyl-CoA => trans-Oct-2-enoyl-CoA. Octanoyl-CoA + FAD <=> trans-Oct-2-enoyl-CoA + FADH2 (R03777, EC 1.3.3.6, 1.3.8.7, 1.3.8.8). Catalysed by acyl-CoA oxidase: ACOX3, ACOX1; acyl-CoA dehydrogenase: ACADM; long-chain-acyl-CoA dehydrogenase: ACADL.
(18) trans-Oct-2-enoyl-CoA <=> (S)-3-Hydroxyoctanoyl-CoA. (S)-3-Hydroxyoctanoyl-CoA <=> trans-Oct-2-enoyl-CoA + H2O (R04746, EC 4.2.1.17). Catalysed by enoyl-CoA hydratase: ECHS1; enoyl-CoA hydratase / 3-hydroxyacyl-CoA dehydrogenase / 3,2-trans-enoyl-CoA isomerase: EHHADH; enoyl-CoA hydratase / long-chain 3-hydroxyacyl-CoA dehydrogenase: HADHA.
(19) (S)-3-Hydroxyoctanoyl-CoA <=> 3-Oxooctanoyl-CoA. (S)-3-Hydroxyoctanoyl-CoA + NAD+ <=> 3-Oxooctanoyl-CoA + NADH + H+ (R04745, EC 1.1.1.211, 1.1.1.35). Catalysed by 3-hydroxyacyl-CoA dehydrogenase: HADH; enoyl-CoA hydratase / 3-hydroxyacyl-CoA dehydrogenase / 3,2-trans-enoyl-CoA isomerase: EHHADH; enoyl-CoA hydratase / long-chain 3-hydroxyacyl-CoA dehydrogenase: HADHA.
(20) 3-Oxooctanoyl-CoA <=> Hexanoyl-CoA + Acetyl-CoA. Hexanoyl-CoA + Acetyl-CoA <=> CoA + 3-Oxooctanoyl-CoA (R04747, EC 2.3.1.16). Catalysed by acetyl-CoA acyltransferase 2: ACAA2; acetyl-CoA acyltransferase: HADHB; acetyl-CoA acyltransferase 1: ACAA1.
(21) Hexanoyl-CoA => trans-Hex-2-enoyl-CoA. Hexanoyl-CoA + FAD <=> trans-Hex-2-enoyl-CoA + FADH2 (R04751, EC 1.3.3.6, 1.3.8.1, 1.3.8.5, 1.3.8.7, 1.3.8.8). Catalysed by acyl-CoA oxidase: ACOX3, ACOX1; butyryl-CoA dehydrogenase: ACADS (126040479); acyl-CoA dehydrogenase: ACADM; long-chain-acyl-CoA dehydrogenase: ACADL; short-chain 2-methylacyl-CoA dehydrogenase: ACADSB (126042459).
(22) trans-Hex-2-enoyl-CoA <=> (S)-Hydroxyhexanoyl-CoA. (S)-Hydroxyhexanoyl-CoA <=> trans-Hex-2-enoyl-CoA + H2O (R04749, EC 4.2.1.17). Catalysed by enoyl-CoA hydratase: ECHS1; enoyl-CoA hydratase / 3-hydroxyacyl-CoA dehydrogenase / 3,2-trans-enoyl-CoA isomerase: EHHADH; enoyl-CoA hydratase / long-chain 3-hydroxyacyl-CoA dehydrogenase: HADHA.
(23) (S)-Hydroxyhexanoyl-CoA <=> 3-Oxohexanoyl-CoA. (S)-Hydroxyhexanoyl-CoA + NAD+ <=> 3-Oxohexanoyl-CoA + NADH + H+ (R04748, EC 1.1.1.211, 1.1.1.35). Catalysed by 3-hydroxyacyl-CoA dehydrogenase: HADH; enoyl-CoA hydratase / 3-hydroxyacyl-CoA dehydrogenase / 3,2-trans-enoyl-CoA isomerase: EHHADH; enoyl-CoA hydratase / long-chain 3-hydroxyacyl-CoA dehydrogenase: HADHA.
(24) 3-Oxohexanoyl-CoA <=> Butanoyl-CoA + Acetyl-CoA. Acetyl-CoA + Butanoyl-CoA <=> CoA + 3-Oxohexanoyl-CoA (R01177, EC 2.3.1.16, 2.3.1.9). Catalysed by acetyl-CoA C-acetyltransferase: ACAT2 (126039055), ACAT1 (126048470); acetyl-CoA acyltransferase 2: ACAA2; acetyl-CoA acyltransferase: HADHB; acetyl-CoA acyltransferase 1: ACAA1.
